Glutamate metabolism in Phocaeicola massiliensis
Subsystem of Bacteroides_massiliensis_B846dnLKV334 (opencobra/cobratoolbox), a genome-scale metabolic model of Phocaeicola massiliensis. It holds 10 reactions and 16 genes.

- D-Glutamate ⇌ L-glutamate(1-) in the cytosol. glutamate racemase (EC 5.1.1.3), encoded by 1121098.3.peg.3340.
- Ammonium + L-glutamate(1-) + ATP → H+ + ADP + phosphate + L-glutamine in the cytosol. glutamine synthetase (EC 6.3.1.2), encoded by 1121098.3.peg.1436 or 1121098.3.peg.1450 or 1121098.3.peg.1551.
- H2O + L-glutamine → Ammonium + L-glutamate(1-) in the cytosol. glutaminase (EC 1.4.1.13, 1.4.7.1, 3.5.1.2), encoded by 1121098.3.peg.3300 or 1121098.3.peg.817.
- H+ + L-glutamate(1-) → CO2 + 4-Aminobutanoate in the cytosol. Glutamate Decarboxylase (EC 4.1.1.15), encoded by g.29559.CDS.846.
- H2O + L-glutamate(1-) + NAD+ → H+ + Ammonium + 2-Oxoglutarate + NADH in the cytosol. glutamate dehydrogenase (NAD) (EC 1.4.1.2, 1.4.1.3, 1.4.1.4), encoded by 1121098.3.peg.147 or 1121098.3.peg.153.
- H2O + NADP+ + L-glutamate(1-) ⇌ H+ + Ammonium + NADPH + 2-Oxoglutarate in the cytosol. glutamate dehydrogenase (NADP) (EC 1.4.1.13, 1.4.1.3, 1.4.1.4), encoded by 1121098.3.peg.153.
- NADP+ + 2 L-glutamate(1-) ⇌ H+ + NADPH + 2-Oxoglutarate + L-glutamine in the cytosol. L-Glutamate:NADP+ oxidoreductase (transaminating), encoded by g.29559.CDS.1761 and (g.29559.CDS.1886 or g.29559.CDS.1485).
- H+ + NADPH + 2-Oxoglutarate + L-glutamine → NADP+ + 2 L-glutamate(1-) in the cytosol. glutamate synthase (NADPH) (EC 1.4.1.13), encoded by 1121098.3.peg.1446 or 1121098.3.peg.1447 or 1121098.3.peg.1610.
- 2 H2O + NAD+ + 1-Pyrroline-5-carboxylate → H+ + L-glutamate(1-) + NADH in the cytosol. 1-pyrroline-5-carboxylate dehydrogenase (EC 1.2.1.88, 1.5.1.12), encoded by g.29559.CDS.1016.
- H2O + NAD+ + L-Glutamate 5-semialdehyde → 2 H+ + L-glutamate(1-) + NADH in the cytosol. 1-pyrroline-5-carboxylate dehydrogenase (EC 1.2.1.88, 1.5.1.12), encoded by g.29559.CDS.1016.